Organism: Bos taurus
Category: Metabolite Pathway / Metabolic
Propagated by homology from SMP0016275

Summary:
A triglyceride (TG, triacylglycerol, TAG, or triacylglyceride) is an ester derived from glycerol and three fatty acids. Triglycerides are the main constituents of body fat in humans and other animals, as well as vegetable fat. They are also present in the blood to enable the bidirectional transference of adipose fat and blood glucose from the liver, and are a major component of human skin oils. (Wikipedia) De novo biosynthesis of triglycerides is also known as the phosphatidic acid pathway, and it is mainly associated with the liver and adipose tissue. All membrane-localized enzymes are coloured dark green in the image. First, dihydroxyacetone phosphate (or glycerone phosphate) from glycolysis is used by the cytosolic enzyme glycerol-3-phosphate dehydrogenase [NAD(+)] to synthesize sn-glycerol 3-phosphate. Second, the mitochondrial outer membrane enzyme glycerol-3-phosphate acyltransferase esterifies an acyl-group to the sn-1 position of sn-glycerol 3-phosphate to form 1-acyl-sn-glycerol 3-phosphate (lysophosphatidic acid or LPA). The next three steps are localized to the endoplasmic reticulum membrane. The enzyme 1-acyl-sn-glycerol-3-phosphate acyltransferase converts LPA into phosphatidic acid (1,2-diacyl-sn-glycerol 3-phosphate) by esterifying an acyl-group to the sn-2 position of the glycerol backbone. Next, magnesium-dependent phosphatidate phosphatase catalyzes the conversion of phosphatidic acid into diacylglycerol. Last, the enzyme diacylglycerol O-acyltransferase synthesizes triacylglycerol from diacylglycerol and a fatty acyl-CoA.

Proteins:
Glycerol-3-phosphate dehydrogenase [NAD(+)], cytoplasmic (GPD1, Q5EA88)

Metabolites:
Coenzyme A; DG(14:0/18:0/0:0); Dihydroxyacetone phosphate; Glycerol 3-phosphate; Hydrogen Ion; LysoPA(14:0/0:0); NAD; NADH; PA(14:0/18:0); Phosphate; Stearoyl-CoA; Tetradecanoyl-CoA ; TG(14:0/18:0/14:0); Water

Reactions among these elements:
1. Dihydroxyacetone phosphate + NADH => Glycerol 3-phosphate + NAD; catalysed by Glycerol-3-phosphate dehydrogenase [NAD(+)], cytoplasmic (GPD1)
2. Tetradecanoyl-CoA  + Glycerol 3-phosphate => Coenzyme A + LysoPA(14:0/0:0); catalysed by Glycerol-3-phosphate acyltransferase (GNPAT), glycerol-3-phosphate acyltransferase
3. LysoPA(14:0/0:0) + Stearoyl-CoA => Coenzyme A + PA(14:0/18:0); catalysed by 1-Acyl-sn-glycerol-3-phosphate acyltransferase (AGPAT1)
4. PA(14:0/18:0) + Water => DG(14:0/18:0/0:0) + Phosphate; catalysed by Phosphatidate phosphatase
5. DG(14:0/18:0/0:0) + Tetradecanoyl-CoA  => TG(14:0/18:0/14:0) + Coenzyme A; catalysed by Diacylglycerol O-acyltransferase

References:
PMID 16305752, PMID 16276094, PMID 11860120, PMID 19393038, PMID 11827942, PMID 12077321

Pathway: De Novo Triacylglycerol Biosynthesis TG(14:0/18:0/14:0) (SMP0151072)